1118057.3 (emmamglass/ProbioticsAndWomensHealth): Folate biosynthesis
Organism: Peptoniphilus grossensis ph5
13 reactions and 11 genes.
The model file names no subsystems; reactions are grouped by the subsystem or pathway that their identifiers have in BiGG, VMH, KEGG or MetaCyc, so a group may be only a fragment of its pathway.
Gene identifiers with a prefix, such as phar:NCTC13077_01643, appear to be sequence matches in KEGG and can belong to other species.

reaction | equation | compartment | EC | gene rule | PMID
Gtp 8,9-Hydrolase | H2O + GTP → Formamidopyrimidine nucleoside triphosphate + H+ | cytosol | 3.5.4.16 | phar:NCTC13077_01643 or ped:ING2D1G_0962 | -
Formamidopyrimidine Nucleoside Triphosphate Amidohydrolase | H2O + Formamidopyrimidine nucleoside triphosphate ⇌ 2,5-Diaminopyrimidine nucleoside triphosphate + Formate + H+ | cytosol | 3.5.4.16 | phar:NCTC13077_01643 or ped:ING2D1G_0962 | -
2,5-Diaminopyrimidine Nucleoside Triphosphate Mutase | 2,5-Diaminopyrimidine nucleoside triphosphate ⇌ 2,5-Diamino-6-(5'-triphosphoryl-3',4'-trihydroxy-2'-oxopentyl)- amino-4-oxopyrimidine | cytosol | 3.5.4.16 | phar:NCTC13077_01643 or ped:ING2D1G_0962 | -
2-Amino-4-Hydroxy-6-(Erythro-1,2,3-Trihydroxypropyl) Dihydropteridine Triphosphate Hydrolase | 2,5-Diamino-6-(5'-triphosphoryl-3',4'-trihydroxy-2'-oxopentyl)- amino-4-oxopyrimidine → 7,8-Dihydroneopterin 3'-triphosphate + H2O | cytosol | 3.5.4.16 | phar:NCTC13077_01643 or ped:ING2D1G_0962 | -
2-Amino-4-Hydroxy-6-(Erythro-1,2,3-Trihydroxypropyl) Dihydropteridine Triphosphate Phosphohydrolase (Alkaline Optimum) | 3 H2O + 7,8-Dihydroneopterin 3'-triphosphate → Dihydroneopterin + 3 Phosphate + 2 H+ | cytosol | 3.1.3.1 | phar:NCTC13077_00066 | -
Dihydroneopterin Aldolase | Dihydroneopterin ⇌ Glycolaldehyde + 6-hydroxymethyl dihydropterin | cytosol | 4.1.2.25 | phar:NCTC13077_01641 | -
2-Amino-4-hydroxy-6-hydroxymethyl-7,8-dihydropteridine:4- | 6-hydroxymethyl dihydropterin + ABEE ⇌ H2O + Dihydropteroate | cytosol | 2.5.1.15 | phar:NCTC13077_00093 | -
7,8-dihydrofolate synthetase | ATP + L-Glutamate + Dihydropteroate → ADP + Phosphate + H+ + Dihydrofolate | cytosol | 6.3.2.12, 6.3.2.17 | phar:NCTC13077_00580 or phar:NCTC13077_01277 | -
2-amino-4-hydroxy-6-hydroxymethyldihydropteridine diphosphokinase | ATP + 6-hydroxymethyl dihydropterin ⇌ AMP + 2 H+ + 2-Amino-4-hydroxy-6-hydroxymethyl-7-8-dihydropteridinediphosphate | cytosol | 2.7.6.3 | phar:NCTC13077_01641 | -
(2-amino-4-hydroxy-7,8-dihydropteridin-6-yl)methyl-diphosphate:4-aminobenzoate 2-amino-4-hydroxydihydropteridine-6-methenyltransferase | ABEE + 2-Amino-4-hydroxy-6-hydroxymethyl-7-8-dihydropteridinediphosphate → Dihydropteroate + PPi | cytosol | 2.5.1.15 | phar:NCTC13077_00093 | -
Molybdenum Cofactor Biosynthesis Protein 1 | H2O + GTP → 8-amino-2,12,12-trihydroxy-4,4a,5a,6,9,10,11,11a,12,12a-decahydro-[1,3,2]dioxaphosphinino[4',5':5,6]pyrano[3,2-g]pteridine 2-oxide + PPi + H+ | cytosol | 4.1.99.18 | palb:EJC50_11490 or tphg:FUT81_11845 | -
Aminodeoxychorismate Synthase | L-Glutamine + Chorismate ⇌ L-Glutamate + ADC | cytosol | 2.6.1.85 | phar:NCTC13077_00913 | -
Aminodeoxychorismate Lyase | ADC → Pyruvate + H+ + ABEE | cytosol | 4.1.3.38 | phar:NCTC13077_00911 | -